One subsystem of GCF_001421705 (apachecolab/GEM-Generation-Pipeline), a genome-scale metabolic model of an organism or community that the file does not name: 101 reactions and 92 genes.
The model file names no subsystems; reactions are grouped by the subsystem or pathway that their identifiers have in BiGG, VMH, KEGG or MetaCyc, so a group may be only a fragment of its pathway.

1. 3'-nucleotidase (CMP) (periplasm), EC 3.1.3.6
   3 CMP + H2O => Cytidine + Phosphate  (periplasm)
   Genes: WP_055842128.1
   Rhea 27894, 27895; KEGG R02370; MetaNetX MNXR94934

2. 3'-nucleotidase (AMP) (periplasm), EC 3.1.3.6
   3 AMP + H2O => Adenosine + Phosphate  (periplasm)
   Genes: WP_055842128.1
   Rhea 27898, 27899; KEGG R01562; MetaNetX MNXR94935

3. Adenylate kinase, EC 2.7.4.3
   AMP + ATP <=> 2 ADP  (cytosol)
   Genes: WP_055833326.1
   Rhea 12973, 12974; KEGG R00127; MetaNetX MNXR95450

4. Adentylate kinase (GTP), EC 2.7.4.10, 2.7.4.4
   AMP + GTP <=> ADP + GDP  (cytosol)
   Genes: WP_055833326.1
   Rhea 29863, 29864; MetaNetX MNXR95452

5. Adenylate cyclase, EC 4.6.1.1
   ATP => CAMP + Diphosphate  (cytosol)
   Genes: WP_055837304.1 or WP_055841693.1
   Rhea 15389, 15390; KEGG R00089; MetaNetX MNXR95444

6. 3',5'-cyclic-nucleotide phosphodiesterase, EC 3.1.4.17, 3.1.4.53
   CAMP + H2O => AMP + H+  (cytosol)
   Genes: WP_055834520.1 or WP_055843493.1 or WP_156362504.1 or WP_168389197.1
   Rhea 25277, 25278; KEGG R00191; MetaNetX MNXR95886

7. ADPribose diphosphatase, EC 3.6.1.13
   ADPribose + H2O => AMP + 2 H+ + Alpha-D-Ribose 5-phosphate  (cytosol)
   Genes: WP_055833161.1
   MetaNetX MNXR95480

8. AMP nucleosidase, EC 3.2.2.4
   AMP + H2O => Adenine + Alpha-D-Ribose 5-phosphate  (cytosol)
   Genes: WP_236698357.1
   MetaNetX MNXR95827

9. Adenine deaminase, EC 3.5.4.2
   Adenine + H2O + H+ => Hypoxanthine + Ammonium  (cytosol)
   Genes: WP_201781852.1
   Rhea 23688, 23689; KEGG R01244; MetaNetX MNXR95443

10. Hypoxanthine dehydrogenase, EC 1.17.1.4
   H2O + Hypoxanthine + Nicotinamide adenine dinucleotide => H+ + Nicotinamide adenine dinucleotide - reduced + Xanthine  (cytosol)
   Genes: WP_055838080.1 or WP_055839620.1 or WP_082448657.1 or WP_156362824.1 or (WP_055832964.1 and WP_055838077.1) or (WP_055842659.1 and WP_055843067.1) or (WP_082448657.1 and WP_156362824.1)
   Rhea 24670, 24671; KEGG R01768; MetaNetX MNXR100747

11. Xanthine dehydrogenase, EC 1.17.1.4
   H2O + Nicotinamide adenine dinucleotide + Xanthine => H+ + Nicotinamide adenine dinucleotide - reduced + Urate  (cytosol)
   Genes: WP_055839620.1 or WP_156362824.1 or (WP_055832964.1 and WP_055838077.1) or (WP_055842659.1 and WP_055843067.1) or (WP_082448657.1 and WP_156362824.1)
   Rhea 16669, 16670; KEGG R02103; MetaNetX MNXR105225

12. Xanthine phosphoribosyltransferase, EC 2.4.2.22, 2.4.2.8
   5-Phospho-alpha-D-ribose 1-diphosphate + Xanthine => Diphosphate + Xanthosine 5'-phosphate  (cytosol)
   Genes: WP_055838712.1
   Rhea 10800, 10801; KEGG R02142; MetaNetX MNXR105243

13. 5'-nucleotidase (XMP), EC 3.1.3.5
   H2O + Xanthosine 5'-phosphate => Phosphate + Xanthosine  (cytosol)
   Genes: WP_055842128.1
   Rhea 28530, 28531; KEGG R02719; MetaNetX MNXR102029

14. Xanthosine hydrolase, EC 3.2.2.1
   H2O + Xanthosine => D-Ribose + Xanthine  (cytosol)
   Rhea 27994, 27995; KEGG R02143; MetaNetX MNXR105245

15. Hypoxanthine phosphoribosyltransferase (Hypoxanthine), EC 2.4.2.8
   Hypoxanthine + 5-Phospho-alpha-D-ribose 1-diphosphate => IMP + Diphosphate  (cytosol)
   Genes: WP_055838712.1
   Rhea 17973, 17974; KEGG R01132; MetaNetX MNXR100752

16. 5'-nucleotidase (IMP), EC 3.1.3.5, 3.1.3.99
   H2O + IMP => Inosine + Phosphate  (cytosol)
   Genes: WP_055842128.1
   Rhea 27718, 27719; KEGG R01126; MetaNetX MNXR102030

17. Insosine kinase, EC 2.7.1.73
   ATP + Inosine => ADP + H+ + IMP  (cytosol)
   Rhea 21140, 21141; KEGG R01131; MetaNetX MNXR100845

18. Purine-nucleoside phosphorylase (Deoxyinosine), EC 2.4.2.1, 2.4.2.4
   Deoxyinosine + Phosphate <=> 2-Deoxy-D-ribose 1-phosphate + Hypoxanthine  (cytosol)
   Rhea 27750, 27751; KEGG R02748; MetaNetX MNXR103348

19. Thymidine phosphorylase, EC 2.4.2.2, 2.4.2.4
   Phosphate + Thymidine <=> 2-Deoxy-D-ribose 1-phosphate + Thymine  (cytosol)
   Rhea 16037, 16038; KEGG R01570; MetaNetX MNXR104887

20. Adenine phosphoribosyltransferase, EC 2.4.2.7, 2.4.2.8
   Adenine + 5-Phospho-alpha-D-ribose 1-diphosphate => AMP + Diphosphate  (cytosol)
   Genes: WP_055837453.1
   Rhea 16609, 16610; KEGG R00190; MetaNetX MNXR95482

21. Ap4A synthetase, EC 2.7.7
   2 ATP + H+ => P1,P4-Bis(5'-adenosyl) tetraphosphate + Diphosphate  (cytosol)
   Genes: WP_055839950.1 or WP_055843422.1
   Rhea 34935, 34936; MetaNetX MNXR95858

22. Ap4A hydrolase, EC 3.6.1.41
   P1,P4-Bis(5'-adenosyl) tetraphosphate + H2O => 2 ADP + 2 H+  (cytosol)
   Genes: WP_055842291.1
   Rhea 24252, 24253; KEGG R00125; MetaNetX MNXR95856

23. ATP amine hydrolysis (spontaneous), EC 3.5.4.17, 3.5.4.18
   ATP + H2O + H+ => ITP + Ammonium  (cytosol)
   Genes: none (spontaneous)
   Rhea 13037, 13038; KEGG R00088; MetaNetX MNXR96130

24. Adentylate kinase (ITP)
   AMP + ITP <=> ADP + IDP  (cytosol)
   Genes: WP_055833326.1
   Rhea 29867, 29868; MetaNetX MNXR95453

25. Nucleoside-triphosphatase (ITP), EC 3.6.1.5
   H2O + ITP => H+ + IDP + Phosphate  (cytosol)
   Genes: WP_055834392.1
   Rhea 28330, 28331; KEGG R00719; MetaNetX MNXR100892

26. Nucleoside triphosphate pyrophosphorylase (itp), EC 3.6.1.-, 3.6.1.8, 3.6.1.9
   H2O + ITP => H+ + IMP + Diphosphate  (cytosol)
   Genes: WP_055833890.1
   Rhea 29399, 29400; KEGG R00720; MetaNetX MNXR102056

27. Cytosine deaminase, EC 3.5.4.1
   Cytosine + H2O + H+ => Ammonium + Uracil  (cytosol)
   Genes: WP_055838058.1 or WP_082448286.1
   Rhea 20605, 20606; KEGG R00974; MetaNetX MNXR96927

28. Dihydrouracil dehydrogenase (NAD), EC 1.3.1.1
   5,6-dihydrouracil + Nicotinamide adenine dinucleotide <=> H+ + Nicotinamide adenine dinucleotide - reduced + Uracil  (cytosol)
   Rhea 20189, 20190; KEGG R00977; MetaNetX MNXR97816

29. Pyrimidine oxygenase
   H+ + Nicotinamide adenine dinucleotide - reduced + O2 + Uracil => Nicotinamide adenine dinucleotide + Ureidoacrylate peracid  (cytosol)
   Genes: WP_236698351.1 or (WP_055836033.1 and WP_236698351.1)
   MetaNetX MNXR103383

30. Peroxyureidoacrylate hydrolase, EC 3.5.1.110
   H2O + Ureidoacrylate peracid => Carbamate + H+ + Peroxyaminoacrylate  (cytosol)
   Genes: WP_082448036.1
   Rhea 31591, 31592; KEGG R09947; MetaNetX MNXR105143

31. Carbamate deaminase, EC 3.5.1.110, 4.2.1.104
   Carbamate + 2 H+ => CO2 + Ammonium  (cytosol)
   Genes: none (spontaneous)
   Rhea 15649, 15650; KEGG R07316; MetaNetX MNXR96481

32. Peroxyaminoacrylate reductase
   Nicotinamide adenine dinucleotide - reduced + Peroxyaminoacrylate => 3-Aminoacrylate + H2O + Nicotinamide adenine dinucleotide  (cytosol)
   Genes: WP_055836035.1
   MetaNetX MNXR103056

33. 3-aminoacrylate hydrolase, EC 3.5.1.-
   3-Aminoacrylate + H2O + H+ => Malonate semialdehyde + Ammonium  (cytosol)
   Genes: WP_055836037.1
   Rhea 34947, 34948; KEGG R09983; MetaNetX MNXR94854

34. Uracil phosphoribosyltransferase, EC 2.4.2.9
   5-Phospho-alpha-D-ribose 1-diphosphate + Uracil => Diphosphate + UMP  (cytosol)
   Genes: WP_055835003.1 or WP_055838071.1
   Rhea 13017, 13018; KEGG R00966; MetaNetX MNXR105142

35. 5'-nucleotidase (UMP), EC 3.1.3.5
   H2O + UMP => Phosphate + Uridine  (cytosol)
   Genes: WP_055842128.1
   Rhea 29359, 29360; KEGG R00963; MetaNetX MNXR102032

36. UMP kinase, EC 2.7.4.14, 2.7.4.22, 2.7.4.4
   ATP + UMP <=> ADP + UDP  (cytosol)
   Genes: WP_055842849.1
   Rhea 24400, 24401; KEGG R00158; MetaNetX MNXR105118

37. Diguanylate cyclase
   2 GTP => Cyclic diguanosine monophosphate + 2 Diphosphate  (cytosol)
   Genes: WP_055834163.1 or WP_055834604.1 or WP_055837875.1 or WP_055838709.1 or WP_055840887.1 or WP_055841122.1 or WP_055841124.1 or WP_055841747.1 or WP_055842736.1 or WP_055843036.1 or WP_055843167.1 or WP_055843424.1 or WP_168389262.1 or WP_168389268.1 or WP_236698507.1
   MetaNetX MNXR97353

38. GTP amine hydrolysis (spontaneous)
   GTP + H2O + H+ => Ammonium + XTP  (cytosol)
   Genes: none (spontaneous)
   MetaNetX MNXR100459

39. Nucleoside triphosphate pyrophosphorylase (xtp), EC 3.6.1.-, 3.6.1.66
   H2O + XTP => H+ + Diphosphate + Xanthosine 5'-phosphate  (cytosol)
   Genes: WP_055833890.1
   Rhea 28610, 28611; KEGG R02720; MetaNetX MNXR102051

40. Guanylate cyclase, EC 4.6.1.1, 4.6.1.2
   GTP => 3',5'-Cyclic GMP + Diphosphate  (cytosol)
   Genes: WP_055837912.1 or WP_055838709.1 or WP_055840706.1 or WP_055841693.1 or WP_236698308.1 or WP_236698347.1
   Rhea 13665, 13666; KEGG R00434; MetaNetX MNXR100463

41. 3',5'-cyclic-nucleotide phosphodiesterase, EC 3.1.4.17, 3.1.4.35
   3',5'-Cyclic GMP + H2O => GMP + H+  (cytosol)
   Genes: WP_055832976.1 or WP_055834520.1 or WP_055843036.1 or WP_055843504.1 or WP_168389197.1
   Rhea 16957, 16958; KEGG R01234; MetaNetX MNXR100078

42. Guanylate kinase (GMP:ATP), EC 2.7.4.8
   ATP + GMP <=> ADP + GDP  (cytosol)
   Genes: WP_055834369.1
   Rhea 20780, 20781; KEGG R00332; MetaNetX MNXR100144

43. 5'-nucleotidase (GMP), EC 3.1.3.5
   GMP + H2O => Guanosine + Phosphate  (cytosol)
   Genes: WP_055833481.1 or WP_055842128.1
   Rhea 27714, 27715; KEGG R01227; MetaNetX MNXR100381

44. Guanine deaminase, EC 3.5.4.3
   Guanine + H2O + H+ => Ammonium + Xanthine  (cytosol)
   Genes: WP_055835465.1 or WP_055842275.1 or WP_055842711.1
   Rhea 14665, 14666; KEGG R01676; MetaNetX MNXR100464

45. Guanine phosphoribosyltransferase, EC 2.4.2.22, 2.4.2.7, 2.4.2.8
   Guanine + 5-Phospho-alpha-D-ribose 1-diphosphate => GMP + Diphosphate  (cytosol)
   Genes: WP_055838712.1
   Rhea 25424, 25425; KEGG R01229; MetaNetX MNXR100409

46. Linear diguanylate phosphodiesterase
   5-Phosphoguanylyl(3->5)guanosine + H2O => 2 GMP + H+  (cytosol)
   MetaNetX MNXR101036

47. Nucleoside diphosphatase  GDP, EC 3.6.1.42, 3.6.1.5, 3.6.1.6
   GDP + H2O => GMP + H+ + Phosphate  (cytosol)
   Genes: WP_156362548.1
   Rhea 22156, 22157; KEGG R00328; MetaNetX MNXR101928

48. Nucleoside-diphosphate kinase (ATP:GDP), EC 2.7.4.6
   ATP + GDP <=> ADP + GTP  (cytosol)
   Genes: WP_055833326.1 or WP_055838749.1
   Rhea 27686, 27687; KEGG R00330; MetaNetX MNXR96119

49. Nucleoside-diphosphate kinase (ATP:UDP), EC 2.7.4.6
   ATP + UDP <=> ADP + UTP  (cytosol)
   Genes: WP_055833326.1 or WP_055838749.1
   Rhea 25098, 25099; KEGG R00156; MetaNetX MNXR101935

50. Nucleoside triphosphate pyrophosphorylase (utp), EC 3.6.1.8, 3.6.1.9
   H2O + UTP => H+ + Diphosphate + UMP  (cytosol)
   Genes: WP_055838098.1
   Rhea 29395, 29396; KEGG R00662; MetaNetX MNXR102055

51. Ribonucleoside triphosphate reductase  UTP, EC 1.17.4.2
   Reduced thioredoxin + UTP => DUTP + H2O + Oxidized thioredoxin  (cytosol)
   Genes: WP_055838634.1
   KEGG R02023; MetaNetX MNXR104079

52. DUTP diphosphatase, EC 3.6.1.-, 3.6.1.23, 3.6.1.9
   DUTP + H2O => DUMP + H+ + Diphosphate  (cytosol)
   Genes: WP_055835437.1
   Rhea 10248, 10249; KEGG R02100; MetaNetX MNXR97822

53. 5'-nucleotidase (dUMP), EC 3.1.3.5, 3.1.3.89
   DUMP + H2O => Deoxyuridine + Phosphate  (cytosol)
   Genes: WP_055833481.1 or WP_055842128.1
   Rhea 29355, 29356; KEGG R02102; MetaNetX MNXR102028

54. Thymidylate synthase, EC 2.1.1.45
   DUMP + 5,10-Methylenetetrahydrofolate => 7,8-Dihydrofolate + DTMP  (cytosol)
   Genes: WP_055839861.1
   Rhea 12104, 12105; KEGG R02101; MetaNetX MNXR104889

55. DTMP kinase, EC 2.7.4.12, 2.7.4.13, 2.7.4.9
   ATP + DTMP <=> ADP + DTDP  (cytosol)
   Genes: WP_055838513.1
   Rhea 13517, 13518; KEGG R02094; MetaNetX MNXR97804

56. Nucleoside-diphosphate kinase (ATP:dTDP), EC 2.7.4.6
   ATP + DTDP <=> ADP + DTTP  (cytosol)
   Genes: WP_055833326.1 or WP_055838749.1
   Rhea 27682, 27683; KEGG R02093; MetaNetX MNXR101937

57. Nucleoside triphosphate pyrophosphorylase (dttp), EC 3.6.1.19, 3.6.1.9
   DTTP + H2O => DTMP + H+ + Diphosphate  (cytosol)
   Genes: WP_055838098.1
   Rhea 28534, 28535; KEGG R11323; MetaNetX MNXR97809

58. 5'-nucleotidase (dTMP), EC 3.1.3.35, 3.1.3.5, 3.1.3.89
   DTMP + H2O => Phosphate + Thymidine  (cytosol)
   Genes: WP_055833481.1 or WP_055842128.1
   Rhea 11080, 11081; KEGG R01569; MetaNetX MNXR102035

59. Thymidine kinase (ATP:thymidine), EC 2.7.1.145, 2.7.1.21
   ATP + Thymidine => ADP + DTMP + H+  (cytosol)
   Rhea 19129, 19130; KEGG R01567; MetaNetX MNXR104885

60. RE2954
   DTDP + H+ + Phosphoenolpyruvate => DTTP + Pyruvate  (cytosol)
   Genes: WP_055837216.1

61. Uridylate kinase (dUMP), EC 2.7.4.13, 2.7.4.4, 2.7.4.9
   ATP + DUMP <=> ADP + DUDP  (cytosol)
   Genes: WP_055838513.1 or WP_055842849.1
   Rhea 30655, 30656; KEGG R02098; MetaNetX MNXR105160

62. Nucleoside-diphosphate kinase (ATP:dUDP), EC 2.7.4.6
   ATP + DUDP <=> ADP + DUTP  (cytosol)
   Genes: WP_055833326.1 or WP_055838749.1
   Rhea 28582, 28583; KEGG R02331; MetaNetX MNXR101938

63. Nicotinate-nucleotide adenylyltransferase, EC 2.7.7.1, 2.7.7.18
   ATP + H+ + Nicotinate D-ribonucleotide <=> Deamino-NAD+ + Diphosphate  (cytosol)
   Genes: WP_055839204.1
   Rhea 22860, 22861; KEGG R03005; MetaNetX MNXR101978

64. 5'-nucleotidase (dCMP), EC 3.1.3.5, 3.1.3.89
   DCMP + H2O => Deoxycytidine + Phosphate  (cytosol)
   Genes: WP_055833481.1 or WP_055842128.1
   Rhea 29363, 29364; KEGG R01664; MetaNetX MNXR102033

65. 5'-nucleotidase (CMP), EC 3.1.3.5, 3.1.3.91
   CMP + H2O => Cytidine + Phosphate  (cytosol)
   Genes: WP_055842128.1
   Rhea 29367, 29368; KEGG R00511; MetaNetX MNXR102034

66. 5'-nucleotidase (AMP), EC 3.1.3.5
   AMP + H2O => Adenosine + Phosphate  (cytosol)
   Genes: WP_055833481.1 or WP_055840372.1 or WP_055842128.1
   Rhea 29375, 29376; KEGG R00183; MetaNetX MNXR102037

67. Adenosine deaminase, EC 3.5.4.4
   Adenosine + H2O + H+ => Inosine + Ammonium  (cytosol)
   Genes: WP_201781852.1
   Rhea 24408, 24409; KEGG R01560; MetaNetX MNXR95432

68. Adenosine kinase, EC 2.7.1.20, 2.7.1.74
   Adenosine + ATP => ADP + AMP + H+  (cytosol)
   Genes: WP_055833326.1 or WP_055843159.1
   Rhea 20824, 20825; KEGG R00185; MetaNetX MNXR95456

69. Nucleoside-triphosphatase (GTP), EC 3.6.1.15, 3.6.1.5, 3.6.5.1, 3.6.5.2, 3.6.5.3, 3.6.5.4, 3.6.5.5, 3.6.5.6
   GTP + H2O => GDP + H+ + Phosphate  (cytosol)
   Genes: WP_055834392.1 or WP_055835066.1 or WP_055837648.1 or WP_055838576.1 or WP_055840576.1 or WP_236698400.1 or (WP_055835191.1 and WP_055837648.1 and WP_082448163.1)
   Rhea 19669, 19670; KEGG R00335; MetaNetX MNXR102043

70. Nucleoside triphosphate pyrophosphorylase (gtp), EC 3.6.1.-, 3.6.1.8, 3.6.1.9
   GTP + H2O => GMP + H+ + Diphosphate  (cytosol)
   Genes: WP_055840159.1
   Rhea 29391, 29392; KEGG R00426; MetaNetX MNXR102052

71. Pyruvate kinase(2), EC 2.7.1.40
   H+ + Phosphoenolpyruvate + UDP => Pyruvate + UTP  (cytosol)
   Genes: WP_055837216.1
   KEGG R00659; MetaNetX MNXR103372

72. Pyruvate kinase(3), EC 2.7.1.40
   GDP + H+ + Phosphoenolpyruvate => GTP + Pyruvate  (cytosol)
   Genes: WP_055837216.1
   Rhea 30295, 30296; KEGG R00430; MetaNetX MNXR100460

73. Ribonucleoside-diphosphate reductase (ADP), EC 1.17.4.1
   ADP + Reduced thioredoxin => DADP + H2O + Oxidized thioredoxin  (cytosol)
   Genes: WP_055838587.1 or WP_055838634.1 or WP_055842761.1 or (WP_055843161.1 and WP_055843163.1) or (WP_055836723.1 and WP_055843161.1 and WP_055843163.1) or (WP_055842761.1 and WP_055843161.1 and WP_055843163.1)
   KEGG R02017; MetaNetX MNXR104060

74. Deoxyadenylate kinase, EC 2.7.4.11, 2.7.4.13, 2.7.4.3
   ATP + DAMP <=> ADP + DADP  (cytosol)
   Genes: WP_055833326.1
   Rhea 23100, 23101; KEGG R01547; MetaNetX MNXR96117

75. Nucleoside-diphosphate kinase (ATP:dADP), EC 2.7.4.6
   ATP + DADP <=> ADP + DATP  (cytosol)
   Genes: WP_055833326.1 or WP_055838749.1
   Rhea 27674, 27675; KEGG R01137; MetaNetX MNXR101940

76. DATP amine hydrolysis (spontaneous)
   DATP + H2O + H+ => DITP(4-) + Ammonium  (cytosol)
   Genes: none (spontaneous)
   MetaNetX MNXR97174

77. Nucleoside triphosphate pyrophosphorylase (ditp), EC 3.6.1.-, 3.6.1.66
   DITP(4-) + H2O => DIMP C10H12N4O7P + H+ + Diphosphate  (cytosol)
   Genes: WP_055833890.1
   Rhea 28342, 28343; KEGG R03531; MetaNetX MNXR102050

78. 5'-nucleotidase (dIMP)
   DIMP C10H12N4O7P + H2O => Deoxyinosine + Phosphate  (cytosol)
   Genes: WP_055833481.1 or WP_055842128.1
   Rhea 29383, 29384; MetaNetX MNXR102031

79. Nucleoside triphosphate pyrophosphorylase (datp), EC 3.6.1.19, 3.6.1.9
   DATP + H2O => DAMP + H+ + Diphosphate  (cytosol)
   Genes: WP_055840076.1
   Rhea 28334, 28335; MetaNetX MNXR97173

80. 5'-nucleotidase (dAMP), EC 3.1.3.5, 3.1.3.89
   DAMP + H2O => Deoxyadenosine + Phosphate  (cytosol)
   Genes: WP_055833481.1 or WP_055842128.1
   Rhea 29371, 29372; KEGG R02088; MetaNetX MNXR102036

81. Deoxyadenosine deaminase, EC 3.5.4.4
   Deoxyadenosine + H2O + H+ => Deoxyinosine + Ammonium  (cytosol)
   Genes: WP_201781852.1
   Rhea 28190, 28191; KEGG R02556; MetaNetX MNXR97076

82. Ribonucleoside-diphosphate reductase (ADP) (glutaredoxin)
   ADP + Glutaredoxin (reduced) => DADP + Glutaredoxin (oxidized) + H2O  (cytosol)
   Genes: WP_055834837.1 or WP_055840119.1
   MetaNetX MNXR104061

83. Ribonucleoside-diphosphate reductase (GDP), EC 1.17.4.1
   GDP + Reduced thioredoxin => DGDP + H2O + Oxidized thioredoxin  (cytosol)
   Genes: WP_055838587.1 or WP_055838634.1 or WP_055842761.1 or (WP_055843161.1 and WP_055843163.1) or (WP_055836723.1 and WP_055843161.1 and WP_055843163.1) or (WP_055842761.1 and WP_055843161.1 and WP_055843163.1)
   KEGG R02019; MetaNetX MNXR104062

84. Deoxyguanylate kinase (dGMP:ATP), EC 2.7.4.12, 2.7.4.13, 2.7.4.8
   ATP + DGMP <=> ADP + DGDP  (cytosol)
   Genes: WP_055834369.1
   Rhea 12697, 12698; KEGG R02090; MetaNetX MNXR97320

85. Nucleoside-diphosphate kinase (ATP:dGDP), EC 2.7.4.6
   ATP + DGDP <=> ADP + DGTP  (cytosol)
   Genes: WP_055833326.1 or WP_055838749.1
   Rhea 27690, 27691; KEGG R01857; MetaNetX MNXR96118

86. Nucleoside triphosphate pyrophosphorylase (dgtp), EC 3.6.1.-, 3.6.1.19, 3.6.1.9
   DGTP + H2O => DGMP + H+ + Diphosphate  (cytosol)
   Genes: WP_055840159.1
   Rhea 28362, 28363; KEGG R01855; MetaNetX MNXR102049

87. 5'-nucleotidase (dGMP), EC 3.1.3.5, 3.1.3.89
   DGMP + H2O => Deoxyguanosine + Phosphate  (cytosol)
   Genes: WP_055833481.1 or WP_055842128.1
   Rhea 29379, 29380; KEGG R01968; MetaNetX MNXR102038

88. Nucleoside triphosphate tripolyhydrolase, EC 3.1.5.1
   DGTP + H2O => Deoxyguanosine + Inorganic triphosphate  (cytosol)
   Genes: WP_201781869.1
   Rhea 15193, 15194; KEGG R01856; MetaNetX MNXR102057

89. Ribonucleoside-diphosphate reductase (GDP) (glutaredoxin)
   GDP + Glutaredoxin (reduced) => DGDP + Glutaredoxin (oxidized) + H2O  (cytosol)
   Genes: WP_055834837.1 or WP_055840119.1
   MetaNetX MNXR104063

90. Ribonucleoside-diphosphate reductase (UDP), EC 1.17.4.1
   Reduced thioredoxin + UDP => DUDP + H2O + Oxidized thioredoxin  (cytosol)
   Genes: WP_055838587.1 or WP_055838634.1 or WP_055842761.1 or (WP_055843161.1 and WP_055843163.1) or (WP_055836723.1 and WP_055843161.1 and WP_055843163.1) or (WP_055842761.1 and WP_055843161.1 and WP_055843163.1)
   KEGG R02018; MetaNetX MNXR104066

91. Ribonucleoside-diphosphate reductase (UDP) (glutaredoxin)
   Glutaredoxin (reduced) + UDP => DUDP + Glutaredoxin (oxidized) + H2O  (cytosol)
   Genes: WP_055834837.1 or WP_055840119.1
   MetaNetX MNXR104067

92. Ribonucleoside triphosphate reductase  ATP, EC 1.17.4.2
   ATP + Reduced thioredoxin => DATP + H2O + Oxidized thioredoxin  (cytosol)
   Genes: WP_055838634.1
   KEGG R02014; MetaNetX MNXR104070

93. Ribonucleoside triphosphate reductase  GTP, EC 1.17.4.2
   GTP + Reduced thioredoxin => DGTP + H2O + Oxidized thioredoxin  (cytosol)
   Genes: WP_055838634.1
   KEGG R02020; MetaNetX MNXR104073

94. DCTP deaminase, EC 3.5.4.13
   DCTP + H2O + H+ => DUTP + Ammonium  (cytosol)
   Genes: WP_055842278.1
   Rhea 22680, 22681; KEGG R02325; MetaNetX MNXR97201

95. Nucleoside-diphosphate kinase (ATP:CDP), EC 2.7.4.6
   ATP + CDP <=> ADP + CTP  (cytosol)
   Genes: WP_055833326.1 or WP_055838749.1
   Rhea 25237, 25238; KEGG R00570; MetaNetX MNXR101936

96. Nucleoside-triphosphatase (CTP), EC 3.6.1.15, 3.6.1.5
   CTP + H2O => CDP + H+ + Phosphate  (cytosol)
   Genes: WP_055833894.1 or WP_055834392.1
   Rhea 29387, 29388; KEGG R00569; MetaNetX MNXR102045

97. Pyruvate kinase(4), EC 2.7.1.40
   CDP + H+ + Phosphoenolpyruvate => CTP + Pyruvate  (cytosol)
   Genes: WP_055837216.1
   KEGG R00572; MetaNetX MNXR103373

98. Ribonucleoside triphosphate reductase  CTP, EC 1.17.4.2
   CTP + Reduced thioredoxin => DCTP + H2O + Oxidized thioredoxin  (cytosol)
   Genes: WP_055838634.1
   KEGG R02022; MetaNetX MNXR104076

99. Nucleoside-diphosphate kinase (ATP:dCDP), EC 2.7.4.6
   ATP + DCDP <=> ADP + DCTP  (cytosol)
   Genes: WP_055833326.1 or WP_055838749.1
   Rhea 27678, 27679; KEGG R02326; MetaNetX MNXR101939

100. Ribonucleoside-diphosphate reductase (CDP), EC 1.17.4.1
   CDP + Reduced thioredoxin => DCDP + H2O + Oxidized thioredoxin  (cytosol)
   Genes: WP_055838587.1 or WP_055838634.1 or WP_055842761.1 or (WP_055843161.1 and WP_055843163.1) or (WP_055836723.1 and WP_055843161.1 and WP_055843163.1) or (WP_055842761.1 and WP_055843161.1 and WP_055843163.1)
   KEGG R02024; MetaNetX MNXR104064

101. Ribonucleoside-diphosphate reductase (CDP) (glutaredoxin)
   CDP + Glutaredoxin (reduced) => DCDP + Glutaredoxin (oxidized) + H2O  (cytosol)
   Genes: WP_055834837.1 or WP_055840119.1
   MetaNetX MNXR104065

Genes: WP_055836037.1, WP_055842128.1, WP_201781852.1, WP_055833326.1, WP_055837304.1, WP_055841693.1, WP_055843159.1, WP_055833161.1, WP_055837453.1, WP_236698357.1, WP_055842291.1, WP_055839950.1, WP_055843422.1, WP_055838058.1, WP_082448286.1, WP_055842278.1, WP_055834369.1, WP_055834163.1, WP_055834604.1, WP_055837875.1, WP_055838709.1, WP_055840887.1, WP_055841122.1, WP_055841124.1, WP_055841747.1, WP_055842736.1, WP_055843036.1, WP_055843167.1, WP_055843424.1, WP_168389262.1, WP_168389268.1, WP_236698507.1, WP_055838513.1, WP_055835437.1, WP_055837912.1, WP_055840706.1, WP_236698308.1, WP_236698347.1, WP_055835465.1, WP_055842275.1, WP_055842711.1, WP_055838712.1, WP_055838080.1, WP_055839620.1, WP_082448657.1, WP_156362824.1, WP_055832964.1, WP_055838077.1, WP_055842659.1, WP_055843067.1, WP_156362548.1, WP_055838749.1, WP_055839204.1, WP_055833481.1, WP_055840372.1, WP_055834392.1, WP_055835066.1, WP_055837648.1, WP_055838576.1, WP_055840576.1, WP_236698400.1, WP_055835191.1, WP_082448163.1, WP_055833894.1, WP_055840159.1, WP_055833890.1, WP_055840076.1, WP_055838098.1, WP_201781869.1, WP_055834520.1, WP_055843493.1, WP_156362504.1, WP_168389197.1, WP_055832976.1, WP_055843504.1, WP_055836035.1, WP_055837216.1, WP_236698351.1, WP_055836033.1, WP_055838587.1, WP_055838634.1, WP_055842761.1, WP_055843161.1, WP_055843163.1, WP_055836723.1, WP_055834837.1, WP_055840119.1, WP_055839861.1, WP_055842849.1, WP_055835003.1, WP_055838071.1, WP_082448036.1

Subsystem: Nucleotide Salvage Pathway